EC_HMR (SysBioChalmers/EnzymeConstrained_humanModels): Reactions with no subsystem (part 9 of 17)
Organism: Homo sapiens
5179 reactions.

1702. (No2)
   1.41004e-05 prot_P49753 + pmet_HMR_1279 → 3(S),10(R)-OH-octadeca-6-trans-4,12-cis-trienoate + CoA  (peroxisome)

1703. (No3)
   1.41004e-05 prot_Q14032 + pmet_HMR_1279 → 3(S),10(R)-OH-octadeca-6-trans-4,12-cis-trienoate + CoA  (peroxisome)

1704. (No4)
   1.41004e-05 prot_Q8N9L9 + pmet_HMR_1279 → 3(S),10(R)-OH-octadeca-6-trans-4,12-cis-trienoate + CoA  (peroxisome)

1705. (No5)
   1.41004e-05 prot_Q86TX2 + pmet_HMR_1279 → 3(S),10(R)-OH-octadeca-6-trans-4,12-cis-trienoate + CoA  (peroxisome)

1706. (No6)
   1.59642e-07 prot_Q3I5F7 + pmet_HMR_1279 → 3(S),10(R)-OH-octadeca-6-trans-4,12-cis-trienoate + CoA  (peroxisome)

1707. (No2)
   1.87688e-05 prot_Q9ULV0 + pmet_HMR_1277 → 3(S),10(R)-OH-octadeca-6-trans-4,12-cis-trienoyl-CoA + acetyl-CoA  (peroxisome)

1708. (No2)
   1.41723e-06 prot_P51659 + pmet_HMR_1275 → 3-oxo-5(S),12(R)-dihydroxy-eicosa-8-trans-6,14-cis-trienoyl-CoA + H+ + NADH  (peroxisome)

1709. (No2)
   12.5957 prot_Q15067 + pmet_HMR_1271 → 5(S),12(R)-dihydroxy-eicosa-2,8-trans-6,14-cis-tetraenoyl-CoA + H2O2  (peroxisome)

1710. (reversible) (No2)
   4.59137e-06 prot_Q96GR2 + pmet_HMR_1266_REV → 10,11-dihydro-LTB4-CoA + AMP + PPi  (peroxisome)

1711. (reversible) (No3)
   4.59137e-06 prot_O95573 + pmet_HMR_1266_REV → 10,11-dihydro-LTB4-CoA + AMP + PPi  (peroxisome)

1712. (reversible) (No4)
   4.59137e-06 prot_Q5FVE4 + pmet_HMR_1266_REV → 10,11-dihydro-LTB4-CoA + AMP + PPi  (peroxisome)

1713. (reversible) (No5)
   4.59137e-06 prot_O14975 + pmet_HMR_1266_REV → 10,11-dihydro-LTB4-CoA + AMP + PPi  (peroxisome)

1714. (reversible) (No6)
   4.59137e-06 prot_P33121 + pmet_HMR_1266_REV → 10,11-dihydro-LTB4-CoA + AMP + PPi  (peroxisome)

1715. (reversible) (No7)
   4.59137e-06 prot_Q9UKU0 + pmet_HMR_1266_REV → 10,11-dihydro-LTB4-CoA + AMP + PPi  (peroxisome)

1716. (reversible) (No8)
   4.59137e-06 prot_Q9ULC5 + pmet_HMR_1266_REV → 10,11-dihydro-LTB4-CoA + AMP + PPi  (peroxisome)

1717. (No2)
   0.0059274 prot_P16152 + pmet_HMR_1233 → 10,11-dihydro-LTB4 + NADP+  (peroxisome)

1718. (No3)
   1.12918e-06 prot_O75828 + pmet_HMR_1233 → 10,11-dihydro-LTB4 + NADP+  (peroxisome)

1719. (reversible) (arm)
   10,11-dihydro-12-oxo-LTB4 + H+ + NADPH → pmet_HMR_1282_REV  (peroxisome)

1720. (reversible) (No1)
   1.12918e-06 prot_Q9BTZ2 + pmet_HMR_1282_REV → 10,11-dihydro-12-epi-LTB4 + NADP+  (peroxisome)

1721. (arm)
   10,11-dihydro-12-epi-LTB4 + NADP+ → pmet_HMR_1282  (peroxisome)

1722. (No1)
   1.12918e-06 prot_Q9BTZ2 + pmet_HMR_1282 → 10,11-dihydro-12-oxo-LTB4 + H+ + NADPH  (peroxisome)

1723. (No2)
   0.0059274 prot_P16152 + pmet_HMR_1282 → 10,11-dihydro-12-oxo-LTB4 + H+ + NADPH  (peroxisome)

1724. (No3)
   1.12918e-06 prot_O75828 + pmet_HMR_1282 → 10,11-dihydro-12-oxo-LTB4 + H+ + NADPH  (peroxisome)

1725. (reversible) (No2)
   0.0059274 prot_P16152 + pmet_HMR_1282_REV → 10,11-dihydro-12-epi-LTB4 + NADP+  (peroxisome)

1726. (reversible) (No3)
   1.12918e-06 prot_O75828 + pmet_HMR_1282_REV → 10,11-dihydro-12-epi-LTB4 + NADP+  (peroxisome)

1727. (No2)
   4.78927e-05 prot_Q53GQ0 + pmet_HMR_1230 → 10,11-dihydro-12-oxo-LTB4 + NAD+  (peroxisome)

1728. (No3)
   0.000208855 prot_Q5HYJ1 + pmet_HMR_1230 → 10,11-dihydro-12-oxo-LTB4 + NAD+  (peroxisome)

1729. (arm)
   17beta-estradiol-3,4-quinone + GSH → pmet_HMR_2098  (peroxisome)

1730. (No1)
   2.89352e-08 prot_P10620 + pmet_HMR_2098 → 4-hydroxy-17beta-estradiol-2-S-glutathione  (peroxisome)

1731. (reversible) (arm)
   4-hydroxy-17beta-estradiol-2-S-glutathione → pmet_HMR_2098_REV  (peroxisome)

1732. (reversible) (No1)
   2.89352e-08 prot_P10620 + pmet_HMR_2098_REV → 17beta-estradiol-3,4-quinone + GSH  (peroxisome)

1733. (arm)
   17beta-estradiol-2,3-quinone + GSH → pmet_HMR_2109  (peroxisome)

1734. (No1)
   2.89352e-08 prot_P10620 + pmet_HMR_2109 → 2-hydroxy-17beta-estradiol-4-S-glutathione  (peroxisome)

1735. (reversible) (arm)
   2-hydroxy-17beta-estradiol-4-S-glutathione → pmet_HMR_2109_REV  (peroxisome)

1736. (reversible) (No1)
   2.89352e-08 prot_P10620 + pmet_HMR_2109_REV → 17beta-estradiol-2,3-quinone + GSH  (peroxisome)

1737. (arm)
   17beta-estradiol-2,3-quinone + GSH → pmet_HMR_2113  (peroxisome)

1738. (No1)
   2.89352e-08 prot_P10620 + pmet_HMR_2113 → 2-hydroxy-17beta-estradiol-1-S-glutathione  (peroxisome)

1739. (reversible) (arm)
   2-hydroxy-17beta-estradiol-1-S-glutathione → pmet_HMR_2113_REV  (peroxisome)

1740. (reversible) (No1)
   2.89352e-08 prot_P10620 + pmet_HMR_2113_REV → 17beta-estradiol-2,3-quinone + GSH  (peroxisome)

1741. (reversible) (arm)
   estrone-2,3-quinone + GSH → pmet_HMR_2071_REV  (peroxisome)

1742. (reversible) (No1)
   2.89352e-08 prot_P10620 + pmet_HMR_2071_REV → 2-hydroxyestrone-1-S-glutathione  (peroxisome)

1743. (arm)
   2-hydroxyestrone-1-S-glutathione → pmet_HMR_2071  (peroxisome)

1744. (No1)
   2.89352e-08 prot_P10620 + pmet_HMR_2071 → estrone-2,3-quinone + GSH  (peroxisome)

1745. (reversible) (arm)
   estrone-2,3-quinone + GSH → pmet_HMR_2075_REV  (peroxisome)

1746. (reversible) (No1)
   2.89352e-08 prot_P10620 + pmet_HMR_2075_REV → 2-hydroxyestrone-4-S-glutathione  (peroxisome)

1747. (arm)
   2-hydroxyestrone-4-S-glutathione → pmet_HMR_2075  (peroxisome)

1748. (No1)
   2.89352e-08 prot_P10620 + pmet_HMR_2075 → estrone-2,3-quinone + GSH  (peroxisome)

1749. (reversible) (arm)
   estrone-3,4-quinone + GSH → pmet_HMR_2086_REV  (peroxisome)

1750. (reversible) (No1)
   2.89352e-08 prot_P10620 + pmet_HMR_2086_REV → 4-hydroxyestrone-2-S-glutathione  (peroxisome)

1751. (arm)
   4-hydroxyestrone-2-S-glutathione → pmet_HMR_2086  (peroxisome)

1752. (No1)
   2.89352e-08 prot_P10620 + pmet_HMR_2086 → estrone-3,4-quinone + GSH  (peroxisome)

1753. (No2)
   0.000479837 prot_Q9H4Y5 + pmet_HMR_2086 → estrone-3,4-quinone + GSH  (peroxisome)

1754. (No3)
   2.89352e-08 prot_P09211 + pmet_HMR_2086 → estrone-3,4-quinone + GSH  (peroxisome)

1755. (No4)
   2.89352e-08 prot_Q99735 + pmet_HMR_2086 → estrone-3,4-quinone + GSH  (peroxisome)

1756. (No5)
   2.89352e-08 prot_P0CG30 + pmet_HMR_2086 → estrone-3,4-quinone + GSH  (peroxisome)

1757. (No6)
   2.89352e-08 prot_O43708 + pmet_HMR_2086 → estrone-3,4-quinone + GSH  (peroxisome)

1758. (No7)
   2.89352e-08 prot_P09488 + pmet_HMR_2086 → estrone-3,4-quinone + GSH  (peroxisome)

1759. (No8)
   2.89352e-08 prot_P46439 + pmet_HMR_2086 → estrone-3,4-quinone + GSH  (peroxisome)

1760. (No9)
   2.89352e-08 prot_P21266 + pmet_HMR_2086 → estrone-3,4-quinone + GSH  (peroxisome)

1761. (No10)
   2.89352e-08 prot_O14880 + pmet_HMR_2086 → estrone-3,4-quinone + GSH  (peroxisome)

1762. (No11)
   0.000479837 prot_P78417 + pmet_HMR_2086 → estrone-3,4-quinone + GSH  (peroxisome)

1763. (No12)
   2.89352e-08 prot_O60760 + pmet_HMR_2086 → estrone-3,4-quinone + GSH  (peroxisome)

1764. (No13)
   2.89352e-08 prot_Q03013 + pmet_HMR_2086 → estrone-3,4-quinone + GSH  (peroxisome)

1765. (No14)
   2.89352e-08 prot_O15217 + pmet_HMR_2086 → estrone-3,4-quinone + GSH  (peroxisome)

1766. (No15)
   2.89352e-08 prot_Q16772 + pmet_HMR_2086 → estrone-3,4-quinone + GSH  (peroxisome)

1767. (No16)
   2.89352e-08 prot_Q7RTV2 + pmet_HMR_2086 → estrone-3,4-quinone + GSH  (peroxisome)

1768. (No17)
   2.89352e-08 prot_Q9Y2Q3 + pmet_HMR_2086 → estrone-3,4-quinone + GSH  (peroxisome)

1769. (No18)
   2.89352e-08 prot_P28161 + pmet_HMR_2086 → estrone-3,4-quinone + GSH  (peroxisome)

1770. (No19)
   2.89352e-08 prot_P08263 + pmet_HMR_2086 → estrone-3,4-quinone + GSH  (peroxisome)

1771. (No20)
   2.89352e-08 prot_P09210 + pmet_HMR_2086 → estrone-3,4-quinone + GSH  (peroxisome)

1772. (reversible) (No2)
   0.000479837 prot_Q9H4Y5 + pmet_HMR_2086_REV → 4-hydroxyestrone-2-S-glutathione  (peroxisome)

1773. (reversible) (No3)
   2.89352e-08 prot_P09211 + pmet_HMR_2086_REV → 4-hydroxyestrone-2-S-glutathione  (peroxisome)

1774. (reversible) (No4)
   2.89352e-08 prot_Q99735 + pmet_HMR_2086_REV → 4-hydroxyestrone-2-S-glutathione  (peroxisome)

1775. (reversible) (No5)
   2.89352e-08 prot_P0CG30 + pmet_HMR_2086_REV → 4-hydroxyestrone-2-S-glutathione  (peroxisome)

1776. (reversible) (No6)
   2.89352e-08 prot_O43708 + pmet_HMR_2086_REV → 4-hydroxyestrone-2-S-glutathione  (peroxisome)

1777. (reversible) (No7)
   2.89352e-08 prot_P09488 + pmet_HMR_2086_REV → 4-hydroxyestrone-2-S-glutathione  (peroxisome)

1778. (reversible) (No8)
   2.89352e-08 prot_P46439 + pmet_HMR_2086_REV → 4-hydroxyestrone-2-S-glutathione  (peroxisome)

1779. (reversible) (No9)
   2.89352e-08 prot_P21266 + pmet_HMR_2086_REV → 4-hydroxyestrone-2-S-glutathione  (peroxisome)

1780. (reversible) (No10)
   2.89352e-08 prot_O14880 + pmet_HMR_2086_REV → 4-hydroxyestrone-2-S-glutathione  (peroxisome)

1781. (reversible) (No11)
   0.000479837 prot_P78417 + pmet_HMR_2086_REV → 4-hydroxyestrone-2-S-glutathione  (peroxisome)

1782. (reversible) (No12)
   2.89352e-08 prot_O60760 + pmet_HMR_2086_REV → 4-hydroxyestrone-2-S-glutathione  (peroxisome)

1783. (reversible) (No13)
   2.89352e-08 prot_Q03013 + pmet_HMR_2086_REV → 4-hydroxyestrone-2-S-glutathione  (peroxisome)

1784. (reversible) (No14)
   2.89352e-08 prot_O15217 + pmet_HMR_2086_REV → 4-hydroxyestrone-2-S-glutathione  (peroxisome)

1785. (reversible) (No15)
   2.89352e-08 prot_Q16772 + pmet_HMR_2086_REV → 4-hydroxyestrone-2-S-glutathione  (peroxisome)

1786. (reversible) (No16)
   2.89352e-08 prot_Q7RTV2 + pmet_HMR_2086_REV → 4-hydroxyestrone-2-S-glutathione  (peroxisome)

1787. (reversible) (No17)
   2.89352e-08 prot_Q9Y2Q3 + pmet_HMR_2086_REV → 4-hydroxyestrone-2-S-glutathione  (peroxisome)

1788. (reversible) (No18)
   2.89352e-08 prot_P28161 + pmet_HMR_2086_REV → 4-hydroxyestrone-2-S-glutathione  (peroxisome)

1789. (reversible) (No19)
   2.89352e-08 prot_P08263 + pmet_HMR_2086_REV → 4-hydroxyestrone-2-S-glutathione  (peroxisome)

1790. (reversible) (No20)
   2.89352e-08 prot_P09210 + pmet_HMR_2086_REV → 4-hydroxyestrone-2-S-glutathione  (peroxisome)

1791. (No2)
   0.000479837 prot_Q9H4Y5 + pmet_HMR_2075 → estrone-2,3-quinone + GSH  (peroxisome)

1792. (No3)
   2.89352e-08 prot_P09211 + pmet_HMR_2075 → estrone-2,3-quinone + GSH  (peroxisome)

1793. (No4)
   2.89352e-08 prot_Q99735 + pmet_HMR_2075 → estrone-2,3-quinone + GSH  (peroxisome)

1794. (No5)
   2.89352e-08 prot_P0CG30 + pmet_HMR_2075 → estrone-2,3-quinone + GSH  (peroxisome)

1795. (No6)
   2.89352e-08 prot_O43708 + pmet_HMR_2075 → estrone-2,3-quinone + GSH  (peroxisome)

1796. (No7)
   2.89352e-08 prot_P09488 + pmet_HMR_2075 → estrone-2,3-quinone + GSH  (peroxisome)

1797. (No8)
   2.89352e-08 prot_P46439 + pmet_HMR_2075 → estrone-2,3-quinone + GSH  (peroxisome)

1798. (No9)
   2.89352e-08 prot_P21266 + pmet_HMR_2075 → estrone-2,3-quinone + GSH  (peroxisome)

1799. (No10)
   2.89352e-08 prot_O14880 + pmet_HMR_2075 → estrone-2,3-quinone + GSH  (peroxisome)

1800. (No11)
   0.000479837 prot_P78417 + pmet_HMR_2075 → estrone-2,3-quinone + GSH  (peroxisome)

1801. (No12)
   2.89352e-08 prot_O60760 + pmet_HMR_2075 → estrone-2,3-quinone + GSH  (peroxisome)

1802. (No13)
   2.89352e-08 prot_Q03013 + pmet_HMR_2075 → estrone-2,3-quinone + GSH  (peroxisome)

1803. (No14)
   2.89352e-08 prot_O15217 + pmet_HMR_2075 → estrone-2,3-quinone + GSH  (peroxisome)

1804. (No15)
   2.89352e-08 prot_Q16772 + pmet_HMR_2075 → estrone-2,3-quinone + GSH  (peroxisome)

1805. (No16)
   2.89352e-08 prot_Q7RTV2 + pmet_HMR_2075 → estrone-2,3-quinone + GSH  (peroxisome)

1806. (No17)
   2.89352e-08 prot_Q9Y2Q3 + pmet_HMR_2075 → estrone-2,3-quinone + GSH  (peroxisome)

1807. (No18)
   2.89352e-08 prot_P28161 + pmet_HMR_2075 → estrone-2,3-quinone + GSH  (peroxisome)

1808. (No19)
   2.89352e-08 prot_P08263 + pmet_HMR_2075 → estrone-2,3-quinone + GSH  (peroxisome)

1809. (No20)
   2.89352e-08 prot_P09210 + pmet_HMR_2075 → estrone-2,3-quinone + GSH  (peroxisome)

1810. (reversible) (No2)
   0.000479837 prot_Q9H4Y5 + pmet_HMR_2075_REV → 2-hydroxyestrone-4-S-glutathione  (peroxisome)

1811. (reversible) (No3)
   2.89352e-08 prot_P09211 + pmet_HMR_2075_REV → 2-hydroxyestrone-4-S-glutathione  (peroxisome)

1812. (reversible) (No4)
   2.89352e-08 prot_Q99735 + pmet_HMR_2075_REV → 2-hydroxyestrone-4-S-glutathione  (peroxisome)

1813. (reversible) (No5)
   2.89352e-08 prot_P0CG30 + pmet_HMR_2075_REV → 2-hydroxyestrone-4-S-glutathione  (peroxisome)

1814. (reversible) (No6)
   2.89352e-08 prot_O43708 + pmet_HMR_2075_REV → 2-hydroxyestrone-4-S-glutathione  (peroxisome)

1815. (reversible) (No7)
   2.89352e-08 prot_P09488 + pmet_HMR_2075_REV → 2-hydroxyestrone-4-S-glutathione  (peroxisome)

1816. (reversible) (No8)
   2.89352e-08 prot_P46439 + pmet_HMR_2075_REV → 2-hydroxyestrone-4-S-glutathione  (peroxisome)

1817. (reversible) (No9)
   2.89352e-08 prot_P21266 + pmet_HMR_2075_REV → 2-hydroxyestrone-4-S-glutathione  (peroxisome)

1818. (reversible) (No10)
   2.89352e-08 prot_O14880 + pmet_HMR_2075_REV → 2-hydroxyestrone-4-S-glutathione  (peroxisome)

1819. (reversible) (No11)
   0.000479837 prot_P78417 + pmet_HMR_2075_REV → 2-hydroxyestrone-4-S-glutathione  (peroxisome)

1820. (reversible) (No12)
   2.89352e-08 prot_O60760 + pmet_HMR_2075_REV → 2-hydroxyestrone-4-S-glutathione  (peroxisome)

1821. (reversible) (No13)
   2.89352e-08 prot_Q03013 + pmet_HMR_2075_REV → 2-hydroxyestrone-4-S-glutathione  (peroxisome)

1822. (reversible) (No14)
   2.89352e-08 prot_O15217 + pmet_HMR_2075_REV → 2-hydroxyestrone-4-S-glutathione  (peroxisome)

1823. (reversible) (No15)
   2.89352e-08 prot_Q16772 + pmet_HMR_2075_REV → 2-hydroxyestrone-4-S-glutathione  (peroxisome)

1824. (reversible) (No16)
   2.89352e-08 prot_Q7RTV2 + pmet_HMR_2075_REV → 2-hydroxyestrone-4-S-glutathione  (peroxisome)

1825. (reversible) (No17)
   2.89352e-08 prot_Q9Y2Q3 + pmet_HMR_2075_REV → 2-hydroxyestrone-4-S-glutathione  (peroxisome)

1826. (reversible) (No18)
   2.89352e-08 prot_P28161 + pmet_HMR_2075_REV → 2-hydroxyestrone-4-S-glutathione  (peroxisome)

1827. (reversible) (No19)
   2.89352e-08 prot_P08263 + pmet_HMR_2075_REV → 2-hydroxyestrone-4-S-glutathione  (peroxisome)

1828. (reversible) (No20)
   2.89352e-08 prot_P09210 + pmet_HMR_2075_REV → 2-hydroxyestrone-4-S-glutathione  (peroxisome)

1829. (No2)
   0.000479837 prot_Q9H4Y5 + pmet_HMR_2071 → estrone-2,3-quinone + GSH  (peroxisome)

1830. (No3)
   2.89352e-08 prot_P09211 + pmet_HMR_2071 → estrone-2,3-quinone + GSH  (peroxisome)

1831. (No4)
   2.89352e-08 prot_Q99735 + pmet_HMR_2071 → estrone-2,3-quinone + GSH  (peroxisome)

1832. (No5)
   2.89352e-08 prot_P0CG30 + pmet_HMR_2071 → estrone-2,3-quinone + GSH  (peroxisome)

1833. (No6)
   2.89352e-08 prot_O43708 + pmet_HMR_2071 → estrone-2,3-quinone + GSH  (peroxisome)

1834. (No7)
   2.89352e-08 prot_P09488 + pmet_HMR_2071 → estrone-2,3-quinone + GSH  (peroxisome)

1835. (No8)
   2.89352e-08 prot_P46439 + pmet_HMR_2071 → estrone-2,3-quinone + GSH  (peroxisome)

1836. (No9)
   2.89352e-08 prot_P21266 + pmet_HMR_2071 → estrone-2,3-quinone + GSH  (peroxisome)

1837. (No10)
   2.89352e-08 prot_O14880 + pmet_HMR_2071 → estrone-2,3-quinone + GSH  (peroxisome)

1838. (No11)
   0.000479837 prot_P78417 + pmet_HMR_2071 → estrone-2,3-quinone + GSH  (peroxisome)

1839. (No12)
   2.89352e-08 prot_O60760 + pmet_HMR_2071 → estrone-2,3-quinone + GSH  (peroxisome)

1840. (No13)
   2.89352e-08 prot_Q03013 + pmet_HMR_2071 → estrone-2,3-quinone + GSH  (peroxisome)

1841. (No14)
   2.89352e-08 prot_O15217 + pmet_HMR_2071 → estrone-2,3-quinone + GSH  (peroxisome)

1842. (No15)
   2.89352e-08 prot_Q16772 + pmet_HMR_2071 → estrone-2,3-quinone + GSH  (peroxisome)

1843. (No16)
   2.89352e-08 prot_Q7RTV2 + pmet_HMR_2071 → estrone-2,3-quinone + GSH  (peroxisome)

1844. (No17)
   2.89352e-08 prot_Q9Y2Q3 + pmet_HMR_2071 → estrone-2,3-quinone + GSH  (peroxisome)

1845. (No18)
   2.89352e-08 prot_P28161 + pmet_HMR_2071 → estrone-2,3-quinone + GSH  (peroxisome)

1846. (No19)
   2.89352e-08 prot_P08263 + pmet_HMR_2071 → estrone-2,3-quinone + GSH  (peroxisome)

1847. (No20)
   2.89352e-08 prot_P09210 + pmet_HMR_2071 → estrone-2,3-quinone + GSH  (peroxisome)

1848. (reversible) (No2)
   0.000479837 prot_Q9H4Y5 + pmet_HMR_2071_REV → 2-hydroxyestrone-1-S-glutathione  (peroxisome)

1849. (reversible) (No3)
   2.89352e-08 prot_P09211 + pmet_HMR_2071_REV → 2-hydroxyestrone-1-S-glutathione  (peroxisome)

1850. (reversible) (No4)
   2.89352e-08 prot_Q99735 + pmet_HMR_2071_REV → 2-hydroxyestrone-1-S-glutathione  (peroxisome)

1851. (reversible) (No5)
   2.89352e-08 prot_P0CG30 + pmet_HMR_2071_REV → 2-hydroxyestrone-1-S-glutathione  (peroxisome)

1852. (reversible) (No6)
   2.89352e-08 prot_O43708 + pmet_HMR_2071_REV → 2-hydroxyestrone-1-S-glutathione  (peroxisome)

1853. (reversible) (No7)
   2.89352e-08 prot_P09488 + pmet_HMR_2071_REV → 2-hydroxyestrone-1-S-glutathione  (peroxisome)

1854. (reversible) (No8)
   2.89352e-08 prot_P46439 + pmet_HMR_2071_REV → 2-hydroxyestrone-1-S-glutathione  (peroxisome)

1855. (reversible) (No9)
   2.89352e-08 prot_P21266 + pmet_HMR_2071_REV → 2-hydroxyestrone-1-S-glutathione  (peroxisome)

1856. (reversible) (No10)
   2.89352e-08 prot_O14880 + pmet_HMR_2071_REV → 2-hydroxyestrone-1-S-glutathione  (peroxisome)

1857. (reversible) (No11)
   0.000479837 prot_P78417 + pmet_HMR_2071_REV → 2-hydroxyestrone-1-S-glutathione  (peroxisome)

1858. (reversible) (No12)
   2.89352e-08 prot_O60760 + pmet_HMR_2071_REV → 2-hydroxyestrone-1-S-glutathione  (peroxisome)

1859. (reversible) (No13)
   2.89352e-08 prot_Q03013 + pmet_HMR_2071_REV → 2-hydroxyestrone-1-S-glutathione  (peroxisome)

1860. (reversible) (No14)
   2.89352e-08 prot_O15217 + pmet_HMR_2071_REV → 2-hydroxyestrone-1-S-glutathione  (peroxisome)

1861. (reversible) (No15)
   2.89352e-08 prot_Q16772 + pmet_HMR_2071_REV → 2-hydroxyestrone-1-S-glutathione  (peroxisome)

1862. (reversible) (No16)
   2.89352e-08 prot_Q7RTV2 + pmet_HMR_2071_REV → 2-hydroxyestrone-1-S-glutathione  (peroxisome)

1863. (reversible) (No17)
   2.89352e-08 prot_Q9Y2Q3 + pmet_HMR_2071_REV → 2-hydroxyestrone-1-S-glutathione  (peroxisome)

1864. (reversible) (No18)
   2.89352e-08 prot_P28161 + pmet_HMR_2071_REV → 2-hydroxyestrone-1-S-glutathione  (peroxisome)

1865. (reversible) (No19)
   2.89352e-08 prot_P08263 + pmet_HMR_2071_REV → 2-hydroxyestrone-1-S-glutathione  (peroxisome)

1866. (reversible) (No20)
   2.89352e-08 prot_P09210 + pmet_HMR_2071_REV → 2-hydroxyestrone-1-S-glutathione  (peroxisome)

1867. (reversible) (No2)
   0.000479837 prot_Q9H4Y5 + pmet_HMR_2113_REV → 17beta-estradiol-2,3-quinone + GSH  (peroxisome)

1868. (reversible) (No3)
   2.89352e-08 prot_P09211 + pmet_HMR_2113_REV → 17beta-estradiol-2,3-quinone + GSH  (peroxisome)

1869. (reversible) (No4)
   2.89352e-08 prot_Q99735 + pmet_HMR_2113_REV → 17beta-estradiol-2,3-quinone + GSH  (peroxisome)

1870. (reversible) (No5)
   2.89352e-08 prot_P0CG30 + pmet_HMR_2113_REV → 17beta-estradiol-2,3-quinone + GSH  (peroxisome)

1871. (reversible) (No6)
   2.89352e-08 prot_O43708 + pmet_HMR_2113_REV → 17beta-estradiol-2,3-quinone + GSH  (peroxisome)

1872. (reversible) (No7)
   2.89352e-08 prot_P09488 + pmet_HMR_2113_REV → 17beta-estradiol-2,3-quinone + GSH  (peroxisome)

1873. (reversible) (No8)
   2.89352e-08 prot_P46439 + pmet_HMR_2113_REV → 17beta-estradiol-2,3-quinone + GSH  (peroxisome)

1874. (reversible) (No9)
   2.89352e-08 prot_P21266 + pmet_HMR_2113_REV → 17beta-estradiol-2,3-quinone + GSH  (peroxisome)

1875. (reversible) (No10)
   2.89352e-08 prot_O14880 + pmet_HMR_2113_REV → 17beta-estradiol-2,3-quinone + GSH  (peroxisome)

1876. (reversible) (No11)
   0.000479837 prot_P78417 + pmet_HMR_2113_REV → 17beta-estradiol-2,3-quinone + GSH  (peroxisome)

1877. (reversible) (No12)
   2.89352e-08 prot_O60760 + pmet_HMR_2113_REV → 17beta-estradiol-2,3-quinone + GSH  (peroxisome)

1878. (reversible) (No13)
   2.89352e-08 prot_Q03013 + pmet_HMR_2113_REV → 17beta-estradiol-2,3-quinone + GSH  (peroxisome)

1879. (reversible) (No14)
   2.89352e-08 prot_O15217 + pmet_HMR_2113_REV → 17beta-estradiol-2,3-quinone + GSH  (peroxisome)

1880. (reversible) (No15)
   2.89352e-08 prot_Q16772 + pmet_HMR_2113_REV → 17beta-estradiol-2,3-quinone + GSH  (peroxisome)

1881. (reversible) (No16)
   2.89352e-08 prot_Q7RTV2 + pmet_HMR_2113_REV → 17beta-estradiol-2,3-quinone + GSH  (peroxisome)

1882. (reversible) (No17)
   2.89352e-08 prot_Q9Y2Q3 + pmet_HMR_2113_REV → 17beta-estradiol-2,3-quinone + GSH  (peroxisome)

1883. (reversible) (No18)
   2.89352e-08 prot_P28161 + pmet_HMR_2113_REV → 17beta-estradiol-2,3-quinone + GSH  (peroxisome)

1884. (reversible) (No19)
   2.89352e-08 prot_P08263 + pmet_HMR_2113_REV → 17beta-estradiol-2,3-quinone + GSH  (peroxisome)

1885. (reversible) (No20)
   2.89352e-08 prot_P09210 + pmet_HMR_2113_REV → 17beta-estradiol-2,3-quinone + GSH  (peroxisome)

1886. (No2)
   0.000479837 prot_Q9H4Y5 + pmet_HMR_2113 → 2-hydroxy-17beta-estradiol-1-S-glutathione  (peroxisome)

1887. (No3)
   2.89352e-08 prot_P09211 + pmet_HMR_2113 → 2-hydroxy-17beta-estradiol-1-S-glutathione  (peroxisome)

1888. (No4)
   2.89352e-08 prot_Q99735 + pmet_HMR_2113 → 2-hydroxy-17beta-estradiol-1-S-glutathione  (peroxisome)

1889. (No5)
   2.89352e-08 prot_P0CG30 + pmet_HMR_2113 → 2-hydroxy-17beta-estradiol-1-S-glutathione  (peroxisome)

1890. (No6)
   2.89352e-08 prot_O43708 + pmet_HMR_2113 → 2-hydroxy-17beta-estradiol-1-S-glutathione  (peroxisome)

1891. (No7)
   2.89352e-08 prot_P09488 + pmet_HMR_2113 → 2-hydroxy-17beta-estradiol-1-S-glutathione  (peroxisome)

1892. (No8)
   2.89352e-08 prot_P46439 + pmet_HMR_2113 → 2-hydroxy-17beta-estradiol-1-S-glutathione  (peroxisome)

1893. (No9)
   2.89352e-08 prot_P21266 + pmet_HMR_2113 → 2-hydroxy-17beta-estradiol-1-S-glutathione  (peroxisome)

1894. (No10)
   2.89352e-08 prot_O14880 + pmet_HMR_2113 → 2-hydroxy-17beta-estradiol-1-S-glutathione  (peroxisome)

1895. (No11)
   0.000479837 prot_P78417 + pmet_HMR_2113 → 2-hydroxy-17beta-estradiol-1-S-glutathione  (peroxisome)

1896. (No12)
   2.89352e-08 prot_O60760 + pmet_HMR_2113 → 2-hydroxy-17beta-estradiol-1-S-glutathione  (peroxisome)

1897. (No13)
   2.89352e-08 prot_Q03013 + pmet_HMR_2113 → 2-hydroxy-17beta-estradiol-1-S-glutathione  (peroxisome)

1898. (No14)
   2.89352e-08 prot_O15217 + pmet_HMR_2113 → 2-hydroxy-17beta-estradiol-1-S-glutathione  (peroxisome)

1899. (No15)
   2.89352e-08 prot_Q16772 + pmet_HMR_2113 → 2-hydroxy-17beta-estradiol-1-S-glutathione  (peroxisome)

1900. (No16)
   2.89352e-08 prot_Q7RTV2 + pmet_HMR_2113 → 2-hydroxy-17beta-estradiol-1-S-glutathione  (peroxisome)

1901. (No17)
   2.89352e-08 prot_Q9Y2Q3 + pmet_HMR_2113 → 2-hydroxy-17beta-estradiol-1-S-glutathione  (peroxisome)

1902. (No18)
   2.89352e-08 prot_P28161 + pmet_HMR_2113 → 2-hydroxy-17beta-estradiol-1-S-glutathione  (peroxisome)

1903. (No19)
   2.89352e-08 prot_P08263 + pmet_HMR_2113 → 2-hydroxy-17beta-estradiol-1-S-glutathione  (peroxisome)

1904. (No20)
   2.89352e-08 prot_P09210 + pmet_HMR_2113 → 2-hydroxy-17beta-estradiol-1-S-glutathione  (peroxisome)

1905. (reversible) (No2)
   0.000479837 prot_Q9H4Y5 + pmet_HMR_2109_REV → 17beta-estradiol-2,3-quinone + GSH  (peroxisome)

1906. (reversible) (No3)
   2.89352e-08 prot_P09211 + pmet_HMR_2109_REV → 17beta-estradiol-2,3-quinone + GSH  (peroxisome)

1907. (reversible) (No4)
   2.89352e-08 prot_Q99735 + pmet_HMR_2109_REV → 17beta-estradiol-2,3-quinone + GSH  (peroxisome)

1908. (reversible) (No5)
   2.89352e-08 prot_P0CG30 + pmet_HMR_2109_REV → 17beta-estradiol-2,3-quinone + GSH  (peroxisome)

1909. (reversible) (No6)
   2.89352e-08 prot_O43708 + pmet_HMR_2109_REV → 17beta-estradiol-2,3-quinone + GSH  (peroxisome)

1910. (reversible) (No7)
   2.89352e-08 prot_P09488 + pmet_HMR_2109_REV → 17beta-estradiol-2,3-quinone + GSH  (peroxisome)

1911. (reversible) (No8)
   2.89352e-08 prot_P46439 + pmet_HMR_2109_REV → 17beta-estradiol-2,3-quinone + GSH  (peroxisome)

1912. (reversible) (No9)
   2.89352e-08 prot_P21266 + pmet_HMR_2109_REV → 17beta-estradiol-2,3-quinone + GSH  (peroxisome)

1913. (reversible) (No10)
   2.89352e-08 prot_O14880 + pmet_HMR_2109_REV → 17beta-estradiol-2,3-quinone + GSH  (peroxisome)

1914. (reversible) (No11)
   0.000479837 prot_P78417 + pmet_HMR_2109_REV → 17beta-estradiol-2,3-quinone + GSH  (peroxisome)

1915. (reversible) (No12)
   2.89352e-08 prot_O60760 + pmet_HMR_2109_REV → 17beta-estradiol-2,3-quinone + GSH  (peroxisome)

1916. (reversible) (No13)
   2.89352e-08 prot_Q03013 + pmet_HMR_2109_REV → 17beta-estradiol-2,3-quinone + GSH  (peroxisome)

1917. (reversible) (No14)
   2.89352e-08 prot_O15217 + pmet_HMR_2109_REV → 17beta-estradiol-2,3-quinone + GSH  (peroxisome)

1918. (reversible) (No15)
   2.89352e-08 prot_Q16772 + pmet_HMR_2109_REV → 17beta-estradiol-2,3-quinone + GSH  (peroxisome)

1919. (reversible) (No16)
   2.89352e-08 prot_Q7RTV2 + pmet_HMR_2109_REV → 17beta-estradiol-2,3-quinone + GSH  (peroxisome)

1920. (reversible) (No17)
   2.89352e-08 prot_Q9Y2Q3 + pmet_HMR_2109_REV → 17beta-estradiol-2,3-quinone + GSH  (peroxisome)

1921. (reversible) (No18)
   2.89352e-08 prot_P28161 + pmet_HMR_2109_REV → 17beta-estradiol-2,3-quinone + GSH  (peroxisome)

1922. (reversible) (No19)
   2.89352e-08 prot_P08263 + pmet_HMR_2109_REV → 17beta-estradiol-2,3-quinone + GSH  (peroxisome)

1923. (reversible) (No20)
   2.89352e-08 prot_P09210 + pmet_HMR_2109_REV → 17beta-estradiol-2,3-quinone + GSH  (peroxisome)

1924. (No2)
   0.000479837 prot_Q9H4Y5 + pmet_HMR_2109 → 2-hydroxy-17beta-estradiol-4-S-glutathione  (peroxisome)

1925. (No3)
   2.89352e-08 prot_P09211 + pmet_HMR_2109 → 2-hydroxy-17beta-estradiol-4-S-glutathione  (peroxisome)

1926. (No4)
   2.89352e-08 prot_Q99735 + pmet_HMR_2109 → 2-hydroxy-17beta-estradiol-4-S-glutathione  (peroxisome)

1927. (No5)
   2.89352e-08 prot_P0CG30 + pmet_HMR_2109 → 2-hydroxy-17beta-estradiol-4-S-glutathione  (peroxisome)

1928. (No6)
   2.89352e-08 prot_O43708 + pmet_HMR_2109 → 2-hydroxy-17beta-estradiol-4-S-glutathione  (peroxisome)

1929. (No7)
   2.89352e-08 prot_P09488 + pmet_HMR_2109 → 2-hydroxy-17beta-estradiol-4-S-glutathione  (peroxisome)

1930. (No8)
   2.89352e-08 prot_P46439 + pmet_HMR_2109 → 2-hydroxy-17beta-estradiol-4-S-glutathione  (peroxisome)

1931. (No9)
   2.89352e-08 prot_P21266 + pmet_HMR_2109 → 2-hydroxy-17beta-estradiol-4-S-glutathione  (peroxisome)

1932. (No10)
   2.89352e-08 prot_O14880 + pmet_HMR_2109 → 2-hydroxy-17beta-estradiol-4-S-glutathione  (peroxisome)

1933. (No11)
   0.000479837 prot_P78417 + pmet_HMR_2109 → 2-hydroxy-17beta-estradiol-4-S-glutathione  (peroxisome)

1934. (No12)
   2.89352e-08 prot_O60760 + pmet_HMR_2109 → 2-hydroxy-17beta-estradiol-4-S-glutathione  (peroxisome)

1935. (No13)
   2.89352e-08 prot_Q03013 + pmet_HMR_2109 → 2-hydroxy-17beta-estradiol-4-S-glutathione  (peroxisome)

1936. (No14)
   2.89352e-08 prot_O15217 + pmet_HMR_2109 → 2-hydroxy-17beta-estradiol-4-S-glutathione  (peroxisome)

1937. (No15)
   2.89352e-08 prot_Q16772 + pmet_HMR_2109 → 2-hydroxy-17beta-estradiol-4-S-glutathione  (peroxisome)

1938. (No16)
   2.89352e-08 prot_Q7RTV2 + pmet_HMR_2109 → 2-hydroxy-17beta-estradiol-4-S-glutathione  (peroxisome)

1939. (No17)
   2.89352e-08 prot_Q9Y2Q3 + pmet_HMR_2109 → 2-hydroxy-17beta-estradiol-4-S-glutathione  (peroxisome)

1940. (No18)
   2.89352e-08 prot_P28161 + pmet_HMR_2109 → 2-hydroxy-17beta-estradiol-4-S-glutathione  (peroxisome)

1941. (No19)
   2.89352e-08 prot_P08263 + pmet_HMR_2109 → 2-hydroxy-17beta-estradiol-4-S-glutathione  (peroxisome)

1942. (No20)
   2.89352e-08 prot_P09210 + pmet_HMR_2109 → 2-hydroxy-17beta-estradiol-4-S-glutathione  (peroxisome)

1943. (reversible) (No2)
   0.000479837 prot_Q9H4Y5 + pmet_HMR_2098_REV → 17beta-estradiol-3,4-quinone + GSH  (peroxisome)

1944. (reversible) (No3)
   2.89352e-08 prot_P09211 + pmet_HMR_2098_REV → 17beta-estradiol-3,4-quinone + GSH  (peroxisome)

1945. (reversible) (No4)
   2.89352e-08 prot_Q99735 + pmet_HMR_2098_REV → 17beta-estradiol-3,4-quinone + GSH  (peroxisome)

1946. (reversible) (No5)
   2.89352e-08 prot_P0CG30 + pmet_HMR_2098_REV → 17beta-estradiol-3,4-quinone + GSH  (peroxisome)

1947. (reversible) (No6)
   2.89352e-08 prot_O43708 + pmet_HMR_2098_REV → 17beta-estradiol-3,4-quinone + GSH  (peroxisome)

1948. (reversible) (No7)
   2.89352e-08 prot_P09488 + pmet_HMR_2098_REV → 17beta-estradiol-3,4-quinone + GSH  (peroxisome)

1949. (reversible) (No8)
   2.89352e-08 prot_P46439 + pmet_HMR_2098_REV → 17beta-estradiol-3,4-quinone + GSH  (peroxisome)

1950. (reversible) (No9)
   2.89352e-08 prot_P21266 + pmet_HMR_2098_REV → 17beta-estradiol-3,4-quinone + GSH  (peroxisome)

1951. (reversible) (No10)
   2.89352e-08 prot_O14880 + pmet_HMR_2098_REV → 17beta-estradiol-3,4-quinone + GSH  (peroxisome)

1952. (reversible) (No11)
   0.000479837 prot_P78417 + pmet_HMR_2098_REV → 17beta-estradiol-3,4-quinone + GSH  (peroxisome)

1953. (reversible) (No12)
   2.89352e-08 prot_O60760 + pmet_HMR_2098_REV → 17beta-estradiol-3,4-quinone + GSH  (peroxisome)

1954. (reversible) (No13)
   2.89352e-08 prot_Q03013 + pmet_HMR_2098_REV → 17beta-estradiol-3,4-quinone + GSH  (peroxisome)

1955. (reversible) (No14)
   2.89352e-08 prot_O15217 + pmet_HMR_2098_REV → 17beta-estradiol-3,4-quinone + GSH  (peroxisome)

1956. (reversible) (No15)
   2.89352e-08 prot_Q16772 + pmet_HMR_2098_REV → 17beta-estradiol-3,4-quinone + GSH  (peroxisome)

1957. (reversible) (No16)
   2.89352e-08 prot_Q7RTV2 + pmet_HMR_2098_REV → 17beta-estradiol-3,4-quinone + GSH  (peroxisome)

1958. (reversible) (No17)
   2.89352e-08 prot_Q9Y2Q3 + pmet_HMR_2098_REV → 17beta-estradiol-3,4-quinone + GSH  (peroxisome)

1959. (reversible) (No18)
   2.89352e-08 prot_P28161 + pmet_HMR_2098_REV → 17beta-estradiol-3,4-quinone + GSH  (peroxisome)

1960. (reversible) (No19)
   2.89352e-08 prot_P08263 + pmet_HMR_2098_REV → 17beta-estradiol-3,4-quinone + GSH  (peroxisome)

1961. (reversible) (No20)
   2.89352e-08 prot_P09210 + pmet_HMR_2098_REV → 17beta-estradiol-3,4-quinone + GSH  (peroxisome)

1962. (No2)
   0.000479837 prot_Q9H4Y5 + pmet_HMR_2098 → 4-hydroxy-17beta-estradiol-2-S-glutathione  (peroxisome)

1963. (No3)
   2.89352e-08 prot_P09211 + pmet_HMR_2098 → 4-hydroxy-17beta-estradiol-2-S-glutathione  (peroxisome)

1964. (No4)
   2.89352e-08 prot_Q99735 + pmet_HMR_2098 → 4-hydroxy-17beta-estradiol-2-S-glutathione  (peroxisome)

1965. (No5)
   2.89352e-08 prot_P0CG30 + pmet_HMR_2098 → 4-hydroxy-17beta-estradiol-2-S-glutathione  (peroxisome)

1966. (No6)
   2.89352e-08 prot_O43708 + pmet_HMR_2098 → 4-hydroxy-17beta-estradiol-2-S-glutathione  (peroxisome)

1967. (No7)
   2.89352e-08 prot_P09488 + pmet_HMR_2098 → 4-hydroxy-17beta-estradiol-2-S-glutathione  (peroxisome)

1968. (No8)
   2.89352e-08 prot_P46439 + pmet_HMR_2098 → 4-hydroxy-17beta-estradiol-2-S-glutathione  (peroxisome)

1969. (No9)
   2.89352e-08 prot_P21266 + pmet_HMR_2098 → 4-hydroxy-17beta-estradiol-2-S-glutathione  (peroxisome)

1970. (No10)
   2.89352e-08 prot_O14880 + pmet_HMR_2098 → 4-hydroxy-17beta-estradiol-2-S-glutathione  (peroxisome)

1971. (No11)
   0.000479837 prot_P78417 + pmet_HMR_2098 → 4-hydroxy-17beta-estradiol-2-S-glutathione  (peroxisome)

1972. (No12)
   2.89352e-08 prot_O60760 + pmet_HMR_2098 → 4-hydroxy-17beta-estradiol-2-S-glutathione  (peroxisome)

1973. (No13)
   2.89352e-08 prot_Q03013 + pmet_HMR_2098 → 4-hydroxy-17beta-estradiol-2-S-glutathione  (peroxisome)

1974. (No14)
   2.89352e-08 prot_O15217 + pmet_HMR_2098 → 4-hydroxy-17beta-estradiol-2-S-glutathione  (peroxisome)

1975. (No15)
   2.89352e-08 prot_Q16772 + pmet_HMR_2098 → 4-hydroxy-17beta-estradiol-2-S-glutathione  (peroxisome)

1976. (No16)
   2.89352e-08 prot_Q7RTV2 + pmet_HMR_2098 → 4-hydroxy-17beta-estradiol-2-S-glutathione  (peroxisome)

1977. (No17)
   2.89352e-08 prot_Q9Y2Q3 + pmet_HMR_2098 → 4-hydroxy-17beta-estradiol-2-S-glutathione  (peroxisome)

1978. (No18)
   2.89352e-08 prot_P28161 + pmet_HMR_2098 → 4-hydroxy-17beta-estradiol-2-S-glutathione  (peroxisome)

1979. (No19)
   2.89352e-08 prot_P08263 + pmet_HMR_2098 → 4-hydroxy-17beta-estradiol-2-S-glutathione  (peroxisome)

1980. (No20)
   2.89352e-08 prot_P09210 + pmet_HMR_2098 → 4-hydroxy-17beta-estradiol-2-S-glutathione  (peroxisome)

1981. (reversible) (No2)
   0.000479837 prot_Q9H4Y5 + pmet_HMR_1122_REV → 12-keto-LTB4 + GSH  (peroxisome)

1982. (reversible) (No3)
   2.89352e-08 prot_P09211 + pmet_HMR_1122_REV → 12-keto-LTB4 + GSH  (peroxisome)

1983. (reversible) (No4)
   2.89352e-08 prot_Q99735 + pmet_HMR_1122_REV → 12-keto-LTB4 + GSH  (peroxisome)

1984. (reversible) (No5)
   2.89352e-08 prot_P0CG30 + pmet_HMR_1122_REV → 12-keto-LTB4 + GSH  (peroxisome)

1985. (reversible) (No6)
   2.89352e-08 prot_O43708 + pmet_HMR_1122_REV → 12-keto-LTB4 + GSH  (peroxisome)

1986. (reversible) (No7)
   2.89352e-08 prot_P09488 + pmet_HMR_1122_REV → 12-keto-LTB4 + GSH  (peroxisome)

1987. (reversible) (No8)
   2.89352e-08 prot_P46439 + pmet_HMR_1122_REV → 12-keto-LTB4 + GSH  (peroxisome)

1988. (reversible) (No9)
   2.89352e-08 prot_P21266 + pmet_HMR_1122_REV → 12-keto-LTB4 + GSH  (peroxisome)

1989. (reversible) (No10)
   2.89352e-08 prot_O14880 + pmet_HMR_1122_REV → 12-keto-LTB4 + GSH  (peroxisome)

1990. (reversible) (No11)
   3.7037e-06 prot_O14684 + pmet_HMR_1122_REV → 12-keto-LTB4 + GSH  (peroxisome)

1991. (reversible) (No12)
   0.000479837 prot_P78417 + pmet_HMR_1122_REV → 12-keto-LTB4 + GSH  (peroxisome)

1992. (reversible) (No13)
   2.89352e-08 prot_O60760 + pmet_HMR_1122_REV → 12-keto-LTB4 + GSH  (peroxisome)

1993. (reversible) (No14)
   2.89352e-08 prot_Q03013 + pmet_HMR_1122_REV → 12-keto-LTB4 + GSH  (peroxisome)

1994. (reversible) (No15)
   2.89352e-08 prot_O15217 + pmet_HMR_1122_REV → 12-keto-LTB4 + GSH  (peroxisome)

1995. (reversible) (No16)
   2.89352e-08 prot_Q16772 + pmet_HMR_1122_REV → 12-keto-LTB4 + GSH  (peroxisome)

1996. (reversible) (No17)
   2.89352e-08 prot_Q7RTV2 + pmet_HMR_1122_REV → 12-keto-LTB4 + GSH  (peroxisome)

1997. (reversible) (No18)
   2.89352e-08 prot_Q9Y2Q3 + pmet_HMR_1122_REV → 12-keto-LTB4 + GSH  (peroxisome)

1998. (reversible) (No19)
   2.89352e-08 prot_P28161 + pmet_HMR_1122_REV → 12-keto-LTB4 + GSH  (peroxisome)

1999. (reversible) (No20)
   2.89352e-08 prot_P08263 + pmet_HMR_1122_REV → 12-keto-LTB4 + GSH  (peroxisome)

2000. (reversible) (No21)
   2.89352e-08 prot_P09210 + pmet_HMR_1122_REV → 12-keto-LTB4 + GSH  (peroxisome)

2001. (reversible) (arm)
   12-oxo-c-LTB3 + H+ + NADPH → pmet_HMR_1125_REV  (peroxisome)

2002. (reversible) (No1)
   1.12918e-06 prot_Q9BTZ2 + pmet_HMR_1125_REV → 10,11-dihydro-12R-hydroxy-LTC4 + NADP+  (peroxisome)

2003. (arm)
   10,11-dihydro-12R-hydroxy-LTC4 + NADP+ → pmet_HMR_1125  (peroxisome)

2004. (No1)
   1.12918e-06 prot_Q9BTZ2 + pmet_HMR_1125 → 12-oxo-c-LTB3 + H+ + NADPH  (peroxisome)

2005. (No2)
   0.0059274 prot_P16152 + pmet_HMR_1125 → 12-oxo-c-LTB3 + H+ + NADPH  (peroxisome)

2006. (No3)
   1.12918e-06 prot_O75828 + pmet_HMR_1125 → 12-oxo-c-LTB3 + H+ + NADPH  (peroxisome)

2007. (reversible) (No2)
   0.0059274 prot_P16152 + pmet_HMR_1125_REV → 10,11-dihydro-12R-hydroxy-LTC4 + NADP+  (peroxisome)

2008. (reversible) (No3)
   1.12918e-06 prot_O75828 + pmet_HMR_1125_REV → 10,11-dihydro-12R-hydroxy-LTC4 + NADP+  (peroxisome)

2009. (No2)
   0.000479837 prot_Q9H4Y5 + pmet_HMR_1122 → 12-oxo-c-LTB3  (peroxisome)

2010. (No3)
   2.89352e-08 prot_P09211 + pmet_HMR_1122 → 12-oxo-c-LTB3  (peroxisome)

2011. (No4)
   2.89352e-08 prot_Q99735 + pmet_HMR_1122 → 12-oxo-c-LTB3  (peroxisome)

2012. (No5)
   2.89352e-08 prot_P0CG30 + pmet_HMR_1122 → 12-oxo-c-LTB3  (peroxisome)

2013. (No6)
   2.89352e-08 prot_O43708 + pmet_HMR_1122 → 12-oxo-c-LTB3  (peroxisome)

2014. (No7)
   2.89352e-08 prot_P09488 + pmet_HMR_1122 → 12-oxo-c-LTB3  (peroxisome)

2015. (No8)
   2.89352e-08 prot_P46439 + pmet_HMR_1122 → 12-oxo-c-LTB3  (peroxisome)

2016. (No9)
   2.89352e-08 prot_P21266 + pmet_HMR_1122 → 12-oxo-c-LTB3  (peroxisome)

2017. (No10)
   2.89352e-08 prot_O14880 + pmet_HMR_1122 → 12-oxo-c-LTB3  (peroxisome)

2018. (No11)
   3.7037e-06 prot_O14684 + pmet_HMR_1122 → 12-oxo-c-LTB3  (peroxisome)

2019. (No12)
   0.000479837 prot_P78417 + pmet_HMR_1122 → 12-oxo-c-LTB3  (peroxisome)

2020. (No13)
   2.89352e-08 prot_O60760 + pmet_HMR_1122 → 12-oxo-c-LTB3  (peroxisome)

2021. (No14)
   2.89352e-08 prot_Q03013 + pmet_HMR_1122 → 12-oxo-c-LTB3  (peroxisome)

2022. (No15)
   2.89352e-08 prot_O15217 + pmet_HMR_1122 → 12-oxo-c-LTB3  (peroxisome)

2023. (No16)
   2.89352e-08 prot_Q16772 + pmet_HMR_1122 → 12-oxo-c-LTB3  (peroxisome)

2024. (No17)
   2.89352e-08 prot_Q7RTV2 + pmet_HMR_1122 → 12-oxo-c-LTB3  (peroxisome)

2025. (No18)
   2.89352e-08 prot_Q9Y2Q3 + pmet_HMR_1122 → 12-oxo-c-LTB3  (peroxisome)

2026. (No19)
   2.89352e-08 prot_P28161 + pmet_HMR_1122 → 12-oxo-c-LTB3  (peroxisome)

2027. (No20)
   2.89352e-08 prot_P08263 + pmet_HMR_1122 → 12-oxo-c-LTB3  (peroxisome)

2028. (No21)
   2.89352e-08 prot_P09210 + pmet_HMR_1122 → 12-oxo-c-LTB3  (peroxisome)

2029. (arm)
   H2O + hepoxilin A3 → pmet_HMR_1058  (peroxisome)

2030. (No1)
   0.00015015 prot_P34913 + pmet_HMR_1058 → trioxilin A3  (peroxisome)

2031. (reversible) (arm)
   trioxilin A3 → pmet_HMR_1058_REV  (peroxisome)